One subsystem of Francisella tularensis subsp. novicida U112 SEED model (ModelSEED/ProjectNotebooks), a genome-scale metabolic model of Francisella tularensis subsp. novicida U112: 32 reactions and 12 genes.

- NADP + (R)-3-Hydroxydecanoyl-[acyl-carrier protein] <-> NADPH + H+ + 3-oxodecanoyl-acp in the cytosol. (3R)-3-Hydroxydecanoyl-[acyl-carrier-protein]:NADP+ oxidoreductase (EC 1.1.1.100), encoded by peg.1315.
- (R)-3-Hydroxydecanoyl-[acyl-carrier protein] <-> H2O + (2E)-Decenoyl-[acp] in the cytosol. (3R)-3-Hydroxybutanoyl-[acyl-carrier-protein] hydro-lyase (EC 2.3.1.85), encoded by peg.1450.
- NADH + H+ + (2E)-Decenoyl-[acp] -> NAD + Decanoyl-ACP in the cytosol. Decanoyl-[acyl-carrier protein]:malonyl-CoA (EC 1.3.1.9), encoded by peg.1210.
- H+ + Decanoyl-ACP + Malonyl-acyl-carrierprotein- -> CO2 + 3-oxododecanoyl-acp + ACP in the cytosol. Decanoyl-[acyl-carrier protein]:malonyl-[acyl-carrier-protein] (EC 2.3.1.41), encoded by peg.1313 and peg.1317.
- NADP + D-3-Hydroxydodecanoyl-[acp] <-> NADPH + H+ + 3-oxododecanoyl-acp in the cytosol. (3R)-3-Hydroxydodecanoyl-[acyl-carrier-protein]:NADP+ oxidoreductase (EC 1.1.1.100), encoded by peg.1315.
- Acetyl-CoA + ACP <-> CoA + Acetyl-ACP in the cytosol. acetyl-CoA:[acyl-carrier-protein] S-acetyltransferase (EC 2.3.1.38), encoded by peg.1313 and peg.1317.
- H+ + Malonyl-acyl-carrierprotein- + Acetyl-ACP -> CO2 + Acetoacetyl-ACP + ACP in the cytosol. Acyl-[acyl-carrier-protein]:malonyl-[acyl-carrier-protein] (EC 2.3.1.41), encoded by peg.1313 and peg.1317.
- NADP + (R)-3-Hydroxybutanoyl-[acyl-carrier protein] <-> NADPH + H+ + Acetoacetyl-ACP in the cytosol. (3R)-3-Hydroxybutanoyl-[acyl-carrier protein]:NADP+ oxidoreductase (EC 1.1.1.100), encoded by peg.1315.
- Malonyl-CoA + ACP <-> CoA + Malonyl-acyl-carrierprotein- in the cytosol. malonyl-ACP:[acyl-carrier-protein] transferase (EC 2.3.1.0), encoded by peg.1314.
- H+ + Butyryl-ACP + Malonyl-acyl-carrierprotein- -> CO2 + 3-Oxohexanoyl-[acp] + ACP in the cytosol. butyryl-[acyl-carrier protein]:malonyl-[acyl-carrier-protein] (EC 2.3.1.41), encoded by peg.1313 and peg.1317.
- NADP + D-3-Hydroxyhexanoyl-[acp] <-> NADPH + H+ + 3-Oxohexanoyl-[acp] in the cytosol. (3R)-3-Hydroxyhexanoyl-[acyl-carrier-protein]:NADP+ oxidoreductase (EC 1.1.1.100), encoded by peg.1315.
- H+ + Myristoyl-ACP + Malonyl-acyl-carrierprotein- -> CO2 + 3-oxohexadecanoyl-acp + ACP in the cytosol. Tetradecanoyl-[acyl-carrier protein]:malonyl-[acyl-carrier-protein] (EC 2.3.1.41), encoded by peg.1313 and peg.1317.
- NADP + R-3-hydroxypalmitoyl-acyl-carrierprotein- <-> NADPH + H+ + 3-oxohexadecanoyl-acp in the cytosol. (3R)-3-Hydroxypalmitoyl-[acyl-carrier-protein]:NADP+ oxidoreductase (EC 1.1.1.100), encoded by peg.1315.
- H+ + Hexanoyl-ACP + Malonyl-acyl-carrierprotein- -> CO2 + 3-oxooctanoyl-acp + ACP in the cytosol. hexanoyl-[acyl-carrier protein]:malonyl-[acyl-carrier-protein] (EC 2.3.1.41), encoded by peg.1313 and peg.1317.
- NADP + (R)-3-Hydroxyoctanoyl-[acyl-carrier protein] <-> NADPH + H+ + 3-oxooctanoyl-acp in the cytosol. (3R)-3-Hydroxyoctanoyl-[acyl-carrier-protein]:NADP+ oxidoreductase (EC 1.1.1.100), encoded by peg.1315.
- H+ + Dodecanoyl-ACP + Malonyl-acyl-carrierprotein- -> CO2 + 3-oxotetradecanoyl-acp + ACP in the cytosol. dodecanoyl-[acyl-carrier-protein]:malonyl-[acyl-carrier-protein] (EC 2.3.1.41), encoded by peg.1313 and peg.1317.
- NADP + HMA <-> NADPH + H+ + 3-oxotetradecanoyl-acp in the cytosol. (3R)-3-Hydroxytetradecanoyl-[acyl-carrier-protein]:NADP+ (EC 1.1.1.100), encoded by peg.1315.
- H+ + Octanoyl-ACP + Malonyl-acyl-carrierprotein- -> CO2 + 3-oxodecanoyl-acp + ACP in the cytosol. Octanoyl-[acyl-carrier protein]:malonyl-[acyl-carrier-protein] (EC 2.3.1.41), encoded by peg.1313 and peg.1317.
- D-3-Hydroxyhexanoyl-[acp] <-> H2O + (2E)-Hexenoyl-[acp] in the cytosol. (3R)-3-Hydroxybutanoyl-[acyl-carrier-protein] hydro-lyase (EC 2.3.1.85), encoded by peg.1450.
- NADH + H+ + (2E)-Hexenoyl-[acp] -> NAD + Hexanoyl-ACP in the cytosol. Hexanoyl-[acyl-carrier protein]:malonyl-CoA (EC 1.3.1.9), encoded by peg.1210.
- R-3-hydroxypalmitoyl-acyl-carrierprotein- <-> H2O + (2E)-Hexadecenoyl-[acp] in the cytosol. (3R)-3-Hydroxypalmitoyl-[acyl-carrier-protein] hydro-lyase (EC 2.3.1.85), encoded by peg.1450.
- NADH + H+ + (2E)-Hexadecenoyl-[acp] -> NAD + hexadecanoyl-acp in the cytosol. Hexadecanoyl-[acyl-carrier protein]:malonyl-CoA (EC 1.3.1.9), encoded by peg.1210.
- (R)-3-Hydroxybutanoyl-[acyl-carrier protein] <-> H2O + But-2-enoyl-[acyl-carrier protein] in the cytosol. (3R)-3-Hydroxybutanoyl-[acyl-carrier-protein] hydro-lyase (EC 4.2.1.58), encoded by peg.1450.
- NADH + H+ + But-2-enoyl-[acyl-carrier protein] -> NAD + Butyryl-ACP in the cytosol. Butyryl-[acyl-carrier protein]:malonyl-CoA (EC 1.3.1.9), encoded by peg.1210.
- HMA <-> H2O + (2E)-Tetradecenoyl-[acp] in the cytosol. (3R)-3-Hydroxypalmitoyl-[acyl-carrier-protein] hydro-lyase (EC 2.3.1.85), encoded by peg.1450.
- NADH + H+ + (2E)-Tetradecenoyl-[acp] -> NAD + Myristoyl-ACP in the cytosol. Tetradecanoyl-[acyl-carrier protein]:malonyl-CoA (EC 1.3.1.9), encoded by peg.1210.
- (R)-3-Hydroxyoctanoyl-[acyl-carrier protein] <-> H2O + (2E)-Octenoyl-[acp] in the cytosol. (3R)-3-Hydroxybutanoyl-[acyl-carrier-protein] hydro-lyase (EC 2.3.1.85), encoded by peg.1450.
- NADH + H+ + (2E)-Octenoyl-[acp] -> NAD + Octanoyl-ACP in the cytosol. Octanoyl-[acyl-carrier protein]:malonyl-CoA (EC 1.3.1.9), encoded by peg.1210.
- D-3-Hydroxydodecanoyl-[acp] <-> H2O + (2E)-Dodecenoyl-[acp] in the cytosol. (3R)-3-Hydroxybutanoyl-[acyl-carrier-protein] hydro-lyase (EC 2.3.1.85), encoded by peg.1450.
- NADH + H+ + (2E)-Dodecenoyl-[acp] -> NAD + Dodecanoyl-ACP in the cytosol. Dodecanoyl-[acyl-carrier protein]:malonyl-CoA (EC 1.3.1.9), encoded by peg.1210.
- Acetyl-CoA + Carboxybiotin-carboxyl-carrier protein <-> Malonyl-CoA + Holo-[carboxylase] in the cytosol. Acetyl-CoA:carbon-dioxide ligase (ADP-forming) (EC 6.4.1.2), encoded by peg.1477 and peg.275.
- ATP + H2CO3 + Holo-[carboxylase] <-> ADP + Phosphate + H+ + Carboxybiotin-carboxyl-carrier protein in the cytosol. biotin-carboxyl-carrier-protein:carbon-dioxide ligase (ADP-forming) (EC 6.3.4.14), encoded by (peg.555 and peg.556 and peg.560) or (peg.555 and peg.556 and peg.804).

Genes: peg.1210, peg.1313, peg.1317, peg.1315, peg.1450, peg.1477, peg.275, peg.555, peg.556, peg.560, peg.804, peg.1314

Subsystem: Fatty Acid Biosynthesis FASII